One subsystem of Path2Models BMID000000141096, a genome-scale metabolic model of Acinetobacter baumannii (strain AB0057): 7 reactions and 7 genes.
The model assigns no subsystems; reactions are grouped by the KEGG pathway of their KEGG reaction, so a group may be only a fragment of its pathway. Arrows are two-way because the pipeline did not curate directions.

- H2O + trans-3-Chloroallyl aldehyde ⇌ 2 H(+) + 3-chloroacrylate in the intracellular. R05237 (EC 1.2.1.3), encoded by AB57_1557 or AB57_2434. KEGG R05237.
- H2O + cis-3-Chloroallyl aldehyde ⇌ 2 H(+) + cis-3-Chloroacrylic acid in the intracellular. R05238 (EC 1.2.1.3), encoded by AB57_1557 or AB57_2434. KEGG R05238.
- H(+) + NADH(2-) + trans-3-Chloroallyl aldehyde ⇌ 3-chloroprop-2-en-1-ol + NAD(+) in the intracellular. trans-3-Chloro-2-propene-1-ol:NAD+ oxidoreductase (EC 1.1.1.1), encoded by AB57_2002 or AB57_2430 or AB57_3141. KEGG R05233.
- H(+) + NADH(2-) + cis-3-Chloroallyl aldehyde ⇌ cis-3-chloroprop-2-en-1-ol + NAD(+) in the intracellular. cis-3-chloro-2-propene-1-ol:NAD+ oxidoreductase (EC 1.1.1.1), encoded by AB57_2002 or AB57_2430 or AB57_3141. KEGG R05234.
- 2 H(+) + NADH(2-) + chloroacetate ⇌ chloroacetaldehyde + H2O + NAD(+) in the intracellular. Chloroacetaldehyde:NAD+ oxidoreductase (EC 1.2.1.-, 1.2.1.3), encoded by AB57_1557 or AB57_2434. KEGG R05286.
- 4 H(+) + 3 Cl(-) + glyoxylate + NAD(+) ⇌ H(+) + NADH(2-) + trichloroethene + H2O + dioxygen in the intracellular. toluene dioxygenase (EC 1.14.12.11), encoded by AB57_1021 or AB57_1026. KEGG R09151.
- 5 H(+) + 2 formate + 3 Cl(-) + NAD(+) ⇌ H(+) + NADH(2-) + trichloroethene + 2 H2O + dioxygen in the intracellular. toluene dioxygenase (EC 1.14.12.11), encoded by AB57_1021 or AB57_1026. KEGG R09152.

Subsystem: Chloroalkane and chloroalkene degradation